iCN718 strain model 470.2675: Glutamate metabolism
Organism: Acinetobacter baumannii strain 470.2675
7 reactions and 13 genes.

reaction | equation | compartment | EC | gene rule | PMID
GLNS: Glutamine synthetase | ATP C10H12N5O13P3 + L-Glutamate + Ammonium -> ADP C10H12N5O10P2 + L-Glutamine + H+ + Phosphate | cytosol | 6.3.1.2 | ABAYE1126 or ABAYE1425 | -
CBPS: Carbamoyl-phosphate synthase (glutamine-hydrolysing) | 2 ATP C10H12N5O13P3 + L-Glutamine + H2O + Bicarbonate -> 2 ADP C10H12N5O10P2 + Carbamoyl phosphate + L-Glutamate + 2 H+ + Phosphate | cytosol | 6.3.5.5 | carB [ABAYE0800] and ABAYE0801 | -
GLUTRS: Glutamyl-tRNA synthetase | ATP C10H12N5O13P3 + L-Glutamate + TRNA (Glu) -> AMP C10H12N5O7P + L-Glutamyl-tRNA(Glu) + Diphosphate | cytosol | 6.1.1, 6.1.1.17, 6.1.1.24 | ABAYE0277 | -
GLNTRAT: Glutamyl-tRNA(Gln) amidotransferase | ATP C10H12N5O13P3 + L-Glutamine + L-Glutamyl-tRNA(Gln) + H2O <-> ADP C10H12N5O10P2 + L-Glutaminyl-tRNA(Gln) + L-Glutamate + H+ + Phosphate | cytosol | 6.3.5.7 | gatB [ABAYE0697] and ABAYE0698 and ABAYE0699 | -
GLNTRS: Glutaminyl-tRNA synthetase | ATP C10H12N5O13P3 + L-Glutamine + TRNA(Gln) -> AMP C10H12N5O7P + L-Glutaminyl-tRNA(Gln) + Diphosphate | cytosol | 6.1.1.18 | ABAYE1455 | -
GLUN: Glutaminase | L-Glutamine + H2O -> L-Glutamate + Ammonium | cytosol | 1.4.1.13, 1.4.7.1, 3.5.1.2 | ABAYE2832 or ABAYE2188 | -
GLUSx_copy2: Glutamate synthase  NADH2 | 2-Oxoglutarate + L-Glutamine + H+ + NADH -> 2 L-Glutamate + NAD+ | cytosol | 1.4.1.14 | ABAYE0298 and ABAYE0299 | -